D-Glutamine and D-glutamate metabolism in an organism or community that the file does not name
Subsystem of model.sbml (mishakula-group/BioEMMA_article), a genome-scale metabolic model of an organism or community that the file does not name. It holds 4 reactions and 9 genes.
The model file names no subsystems; reactions are grouped by the subsystem or pathway that their identifiers have in BiGG, VMH, KEGG or MetaCyc, so a group may be only a fragment of its pathway.

- L-Glutamate <=> D-Glutamate in the cytosol. Glutamate Racemase (EC 5.1.1.3), encoded by eco:b3967.
- ATP + D-Glutamate + UDP-N-acetylmuramoyl-L-alanine => ADP + Phosphate + H+ + UDP-N-acetylmuramoyl-L-alanyl-D-glutamate in the cytosol. UDP-N-acetylmuramoyl-L-alanine:D-glutamate ligase(ADP-forming) (EC 6.3.2.9), encoded by eco:b0088.
- H2O + D-Glutamine => NH3 + D-Glutamate in the cytosol. D-Glutamine amidohydrolase (EC 3.5.1.2, 3.5.1.35, 3.5.1.38), encoded by fto:X557_09730 or eco:b0485 or hht:F506_08165 or eco:b1524.
- ATP + L-Alanine + UDP-MurNAc => ADP + Phosphate + H+ + UDP-N-acetylmuramoyl-L-alanine in the cytosol. UDP-N-acetylmuramate:L-alanine ligase (ADP-forming) (EC 6.3.2.8), encoded by eco:b0091 or micb:MicB006_1025 or atm:ANT_23400.

Genes: eco:b3967, fto:X557_09730, eco:b0485, hht:F506_08165, eco:b1524, eco:b0088, eco:b0091, micb:MicB006_1025, atm:ANT_23400